A KEGG organism pathway
Organism: Candidatus Vidania fulgoroideorum (Prokaryotes > Bacteria > Betaproteobacteria > Vidania)
The steps and any description are KEGG's general ones. This genome's genes are matched to them by orthology.
Only part of this genome's gene assignments is listed here.

[Reactions]
* Glycine => Ammonia. Glycine + Tetrahydrofolate + NAD+ <=> 5,10-Methylenetetrahydrofolate + Ammonia + CO2 + NADH + H+ (R01221, EC 1.4.1.27). Catalysed by dihydrolipoyl dehydrogenase: C9I84_023.
* 5,10-Methylenetetrahydrofolate => 5-Methyltetrahydrofolate. 5-Methyltetrahydrofolate + NAD+ <=> 5,10-Methylenetetrahydrofolate + NADH + H+ (R07168, EC 1.5.1.54). Catalysed by methylenetetrahydrofolate reductase (NADH): C9I84_064.
* Dihydrolipoylprotein => Lipoylprotein. Dihydrolipoylprotein + NAD+ <=> Lipoylprotein + NADH + H+ (R03815, EC 1.8.1.4). Catalysed by dihydrolipoyl dehydrogenase: C9I84_023.
* D-Ribose 5-phosphate <=> 5-Phospho-alpha-D-ribose 1-diphosphate. ATP + D-Ribose 5-phosphate <=> AMP + 5-Phospho-alpha-D-ribose 1-diphosphate (R01049, EC 2.7.6.1). Catalysed by ribose-phosphate pyrophosphokinase: C9I84_028.
* Pyruvate => Acetyl-CoA. Pyruvate + CoA + NAD+ <=> Acetyl-CoA + CO2 + NADH + H+ (R00209, EC 1.2.1.104). Catalysed by dihydrolipoyl dehydrogenase: C9I84_023.
* 2-Oxoglutarate => Succinyl-CoA. 2-Oxoglutarate + CoA + NAD+ <=> Succinyl-CoA + CO2 + NADH + H+ (R08549, EC 1.2.1.105). Catalysed by 2-oxoglutarate dehydrogenase E1 component: C9I84_025; dihydrolipoyl dehydrogenase: C9I84_023; 2-oxoglutarate dehydrogenase E2 component (dihydrolipoamide succinyltransferase): C9I84_024.

This pathway is Carbon metabolism - Candidatus Vidania fulgoroideorum.
KEGG pathway vfg01200
Class: Pathway map

[Modules complete in this genome]
* PRPP biosynthesis, ribose-5P => PRPP (M00005)
